A KEGG organism pathway
Organism: Prosthecochloris sp. HL-130-GSB (Prokaryotes > Bacteria > Chlorobiota > Prosthecochloris)
Derived from the reference map by orthology, which does not show that the pathway is active here.

[Genes]
B9H02_01255: phosphopyruvate hydratase [K01689; EC 4.2.1.11]
B9H02_05275: DEAD/DEAH box helicase [K11927; EC 5.6.2.7]
B9H02_08275: ribonuclease R [K12573; EC 3.1.13.1]
B9H02_07950: ATP-dependent RNA helicase [K05592; EC 5.6.2.7]
B9H02_00290: DNA helicase RecQ [K03654; EC 5.6.2.4]
B9H02_01840: transcription termination factor Rho [K03628]
B9H02_07160: ribonuclease Y [K18682; EC 3.1.-.-]
B9H02_02545: 6-phosphofructokinase [K00850; EC 2.7.1.11]
B9H02_07680: molecular chaperone DnaK [K04043]
B9H02_10770: molecular chaperone DnaK [K04043]
B9H02_08190: chaperonin GroL [K04077; EC 5.6.1.7]
B9H02_06170: polyphosphate kinase 1 [K00937; EC 2.7.4.1]

The pathway described above: RNA degradation - Prosthecochloris sp. HL-130-GSB
KEGG pathway prs03018
Class: Genetic Information Processing > Folding, sorting and degradation
